Organism: Bos taurus
Category: Metabolic
Propagated by homology from PW037191

## Summary
A triglyceride (TG, triacylglycerol, TAG, or triacylglyceride) is an ester derived from glycerol and three fatty acids. Triglycerides are the main constituents of body fat in humans and other animals, as well as vegetable fat. They are also present in the blood to enable the bidirectional transference of adipose fat and blood glucose from the liver, and are a major component of human skin oils (Wikipedia). De novo biosynthesis of triglycerides is also known as the phosphatidic acid pathway, and it is mainly associated with the liver and adipose tissue. All membrane-localized enzymes are coloured dark green in the image. First, dihydroxyacetone phosphate (or glycerone phosphate) from glycolysis is used by the cytosolic enzyme glycerol-3-phosphate dehydrogenase [NAD(+)] to synthesize sn-glycerol 3-phosphate. Second, the mitochondrial outer membrane enzyme glycerol-3-phosphate acyltransferase esterifies an acyl-group to the sn-1 position of sn-glycerol 3-phosphate to form 1-acyl-sn-glycerol 3-phosphate (lysophosphatidic acid or LPA). The next three steps are localized to the endoplasmic reticulum membrane. The enzyme 1-acyl-sn-glycerol-3-phosphate acyltransferase converts LPA into phosphatidic acid (1,2-diacyl-sn-glycerol 3-phosphate) by esterifying an acyl-group to the sn-2 position of the glycerol backbone. Next, magnesium-dependent phosphatidate phosphatase catalyzes the conversion of phosphatidic acid into diacylglycerol. Last, the enzyme diacylglycerol O-acyltransferase synthesizes triacylglycerol from diacylglycerol and a fatty acyl-CoA.

## Reactions and transport
1. NADH + Dihydroxyacetone phosphate + Hydrogen Ion => NAD + Glycerol 3-phosphate; enzyme: Glycerol-3-phosphate dehydrogenase [NAD(+)], cytoplasmic (GPD1)
2. Docosanoyl-CoA + Glycerol 3-phosphate => Coenzyme A + LPA(22:0/0:0); enzyme: Dihydroxyacetone phosphate acyltransferase (GNPAT)
3. Transport: LPA(22:0/0:0) [Mitochondrial Outer Membrane] => LPA(22:0/0:0) [Endoplasmic Reticulum Membrane]
4. Docosanoyl-CoA + LPA(22:0/0:0) => Coenzyme A + PA(22:0/22:0); enzyme: 1-acyl-sn-glycerol-3-phosphate acyltransferase alpha (AGPAT1)
5. PA(22:0/22:0) + Water => DG(22:0/22:0/0:0) + Phosphate; enzyme: Lipin 1 (LPIN1)
6. Isododecanoyl-CoA + DG(22:0/22:0/0:0) => Coenzyme A + TG(22:0/22:0/i-12:0); enzyme: Diacylglycerol O-acyltransferase 1 (DGAT1)

## Linked pathways
Glycolysis via Dihydroxyacetone phosphate

## Proteins
Glycerol-3-phosphate dehydrogenase [NAD(+)], cytoplasmic (GPD1, Q5EA88); Dihydroxyacetone phosphate acyltransferase (GNPAT, A4IF87); Lipin 1 (LPIN1, E1BPE8); Diacylglycerol O-acyltransferase 1 (DGAT1, Q8MK44); 1-acyl-sn-glycerol-3-phosphate acyltransferase alpha (AGPAT1, Q95JH2)

## Metabolites
Coenzyme A; DG(22:0/22:0/0:0); Dihydroxyacetone phosphate; Docosanoyl-CoA; Glycerol 3-phosphate; Hydrogen Ion; Isododecanoyl-CoA; LPA(22:0/0:0); NAD; NADH; PA(22:0/22:0); Phosphate; TG(22:0/22:0/i-12:0); Water

## References
PMID 8944226

Pathway: De Novo Triacylglycerol Biosynthesis TG(22:0/22:0/i-12:0) (SMP0109884, PW110927)